EcuniculiEC1 (maureencarey/paradigm): Phospholipid Biosynthesis
Organism: an organism or community that the file does not name
12 reactions and 12 genes.
The model file names no subsystems; reactions are grouped by the subsystem or pathway that their identifiers have in BiGG, VMH, KEGG or MetaCyc, so a group may be only a fragment of its pathway.

reaction | equation | compartment | EC | gene rule | PMID
PI35BP5P_SC: 1 phosphatidylinositol 3 5 bisphosphate 5 phosphatase  yeast specific | H2O + 0.01 1 Phosphatidyl D myo inositol 3 5 bisphosphate yeast specific -> Phosphate + 0.01 Phosphatidyl 1D myo 3 inositol yeast specific | cytosol | - | AEWD_031100-t26_1-p1 or AEWD_081400-t26_1-p1 | -
ADHAPR_SC: Acyldihydroxyacetonephosphate reductase  yeast specific | 0.01 1 Acyl glycerone 3 phosphate yeast specific + H+ + NADPH -> 0.01 1 Acyl sn glycerol 3 phosphate + NADP+ | cytosol | - | AEWD_100470-t26_1-p1 | -
LPP_SC: Lipid phosphate phosphatase  yeast specific | 0.01 Diacylglycerol pyrophosphate yeast specific + H2O -> H+ + 0.01 Phosphatidate yeast specific + Phosphate | cytosol | - | AEWD_101370-t26_1-p1 | -
DAGPYP_SC: Diacylglycerol pyrophosphate phosphatase  yeast specific | H2O + 0.01 Phosphatidate yeast specific -> 0.01 1 2 Diacylglycerol yeast specific + Phosphate | cytosol | - | AEWD_101370-t26_1-p1 | -
DAGCPT_SC: Diacylglycerol cholinephosphotransferase  yeast specific | 0.01 1 2 Diacylglycerol yeast specific + CDPcholine -> CMP + H+ + 0.01 Phosphatidylcholine yeast specific | cytosol | - | AEWD_110600-t26_1-p1 | -
ETHAPT_SC: Ethanolaminephosphotransferase  yeast specific | 0.01 1 2 Diacylglycerol yeast specific + CDPethanolamine -> CMP + H+ + 0.01 Phosphatidylethanolamine yeast specific | cytosol | - | AEWD_110600-t26_1-p1 | -
DASYN_SC: CDP Diacylglycerol synthetase  yeast specific | CTP + H+ + 0.01 Phosphatidate yeast specific -> 0.01 CDPdiacylglycerol yeast specific + Diphosphate | cytosol | - | AEWD_051250-t26_1-p1 | -
PINOS_SC: Phosphatidylinositol synthase  yeast specific | 0.01 CDPdiacylglycerol yeast specific + Myo-Inositol -> CMP + H+ + 0.01 Phosphatidyl 1D myo inositol yeast specific | cytosol | - | AEWD_010840-t26_1-p1 | -
PIN3K_SC: 1 phosphatidylinositol 3 kinase  yeast specific | ATP + 0.01 Phosphatidyl 1D myo inositol yeast specific -> ADP + H+ + 0.01 Phosphatidyl 1D myo 3 inositol yeast specific | cytosol | - | AEWD_021110-t26_1-p1 or AEWD_110420-t26_1-p1 | -
PIN4K_SC: Phosphatidylinositol 4 kinase  yeast specific | ATP + 0.01 Phosphatidyl 1D myo inositol yeast specific -> ADP + H+ + 0.01 Phosphatidyl 1D myo 4 inositol yeast specific | cytosol | - | AEWD_031030-t26_1-p1 or AEWD_110420-t26_1-p1 | -
PI4P5K_SC: Phosphatidylinositol 4 phosphate 5 kinase  yeast specfic | ATP + 0.01 Phosphatidyl 1D myo 4 inositol yeast specific -> ADP + H+ + 0.01 1 Phosphatidyl D myo inositol 4 5 bisphosphate yeast specific | cytosol | - | AEWD_030260-t26_1-p1 | -
PI45BP5P_SC: 1 phosphatidylinositol 4 5 bisphosphate 5 phosphatase  yeast specific | H2O + 0.01 1 Phosphatidyl D myo inositol 4 5 bisphosphate yeast specific -> Phosphate + 0.01 Phosphatidyl 1D myo 4 inositol yeast specific | cytosol | - | AEWD_081400-t26_1-p1 or AEWD_101300-t26_1-p1 | -